One subsystem of C_ramosum (behzadk/ParaGEM), a genome-scale metabolic model of an organism or community that the file does not name: 4 reactions and 4 genes.
The model file names no subsystems; reactions are grouped by the subsystem or pathway that their identifiers have in BiGG, VMH, KEGG or MetaCyc, so a group may be only a fragment of its pathway.

1. Lacaldehyde reductase (R-propane-1,2-diol forming), EC 1.1.1.77
   H+ + D-Lactaldehyde + NADH <=> (R)-Propane-1,2-diol + NAD+  (cytosol)
   Genes: EDS19937_1

2. Methylglyoxal synthase, EC 4.2.3.3
   Dihydroxyacetone phosphate => Methylglyoxal + Phosphate  (cytosol)
   Genes: EDS20029_1 (can also be spontaneous)

3. Lactoylglutathione lyase, EC 4.4.1.5
   Reduced glutathione + Methylglyoxal => (R)-S-Lactoylglutathione  (cytosol)
   Genes: EDS19283_1

4. Hydroxyacylglutathione hydrolase, EC 3.1.2.6
   H2O + (R)-S-Lactoylglutathione => Reduced glutathione + H+ + D-Lactate  (cytosol)
   Genes: EDS17685_1

Subsystem: Methylglyoxal Metabolism